Glycerolipid metabolism in an organism or community that the file does not name
Subsystem of P3_G6 (Mvgnu/glyclact), a genome-scale metabolic model of an organism or community that the file does not name. It holds 3 reactions and 8 genes.
The model file names no subsystems; reactions are grouped by the subsystem or pathway that their identifiers have in BiGG, VMH, KEGG or MetaCyc, so a group may be only a fragment of its pathway.

1. Alcohol dehydrogenase  glycerol  NADP, EC 1.1.1.2, 1.1.1.21, 1.1.1.372, 1.1.1.72
   D-Glyceraldehyde + H+ + Nicotinamide adenine dinucleotide phosphate - reduced <-> Glycerol + Nicotinamide adenine dinucleotide phosphate  (cytosol)
   Genes: ACHFPADA_00819 or ACHFPADA_03164 or ACHFPADA_03514
   Rhea 23592, 23593; KEGG R01041; MetaNetX MNXR95711

2. Dihydroxyacetone kinase, EC 2.7.1.29
   ATP + Dihydroxyacetone -> ADP + Dihydroxyacetone phosphate + H+  (cytosol)
   Genes: ACHFPADA_01683 or ACHFPADA_02141
   Rhea 15773, 15774; KEGG R01011; MetaNetX MNXR97361

3. D-Glyceraldehyde dehydrogenase, EC 1.2.1.3
   D-Glyceraldehyde + H2O + Nicotinamide adenine dinucleotide -> (R)-Glycerate + 2 H+ + Nicotinamide adenine dinucleotide - reduced  (cytosol)
   Genes: ACHFPADA_02605 or ACHFPADA_02652 or ACHFPADA_02717
   Rhea 30783, 30784; KEGG R01752; MetaNetX MNXR100310